One subsystem of Path2Models BMID000000140446, a genome-scale metabolic model of Anaeromyxobacter sp. (strain Fw109-5): 22 reactions and 21 genes.
The model assigns no subsystems; reactions are grouped by the KEGG pathway of their KEGG reaction, so a group may be only a fragment of its pathway. Arrows are two-way because the pipeline did not curate directions.

1. 5,10-methylenetetrahydrofolate,NADPH:dUMP C-methyltransferase, EC 2.1.1.148
   H(+) + (6R)-5,10-methylenetetrahydrofolate + dUMP + NADPH <-> dTMP + NADP(+) + (6S)-5,6,7,8-tetrahydrofolate  (intracellular)
   Genes: Anae109_1187 or MetaCyc_GHMT_1193_MONOMER

2. 5,10-Methylenetetrahydrofolate:dUMP C-methyltransferase, EC 2.1.1.45
   (6R)-5,10-methylenetetrahydrofolate + dUMP <-> dTMP + dihydrofolate(2-)  (intracellular)

3. 5,6,7,8-tetrahydrofolate:NADP+ oxidoreductase, EC 1.5.1.3
   H(+) + dihydrofolate(2-) + NADPH <-> NADP(+) + (6S)-5,6,7,8-tetrahydrofolate  (intracellular)
   Genes: MetaCyc_GHMT_2576_MONOMER

4. 5-methyltetrahydrofolate:NADP+ oxidoreductase, EC 1.5.1.20, 1.7.99.5
   H(+) + (6R)-5,10-methylenetetrahydrofolate + NADPH <-> 5-methyltetrahydrofolate(2-) + NADP(+)  (intracellular)
   Genes: Anae109_2667

5. 5-Methyltetrahydrofolate:L-homocysteine S-methyltransferase, EC 2.1.1.13, 2.1.1.14
   L-methionine zwitterion + (6S)-5,6,7,8-tetrahydrofolate <-> homocysteine zwitterion + 5-methyltetrahydrofolate(2-)  (intracellular)
   Genes: Anae109_0087 or Anae109_2040 or MetaCyc_GHMT_89_MONOMER

6. 5-methyltetrahydrofolate:NAD+ oxidoreductase, EC 1.5.1.20
   H(+) + NADH(2-) + (6R)-5,10-methylenetetrahydrofolate <-> 5-methyltetrahydrofolate(2-) + NAD(+)  (intracellular)
   Genes: Anae109_2667 or MetaCyc_GHMT_2699_MONOMER

7. 5-methyltetrahydrofolate:ferredoxin oxidoreductase, EC 1.5.7.1
   2 H(+) + 2 reduced ferredoxin + (6R)-5,10-methylenetetrahydrofolate <-> 2 oxidized ferredoxin + 5-methyltetrahydrofolate(2-)  (intracellular)
   Genes: Anae109_2667 or MetaCyc_GHMT_2699_MONOMER

8. Trimethylsulfonium:tetrahydrofolate N-methyltransferase, EC 2.1.1.19
   H(+) + 5-methyltetrahydrofolate(2-) + dimethyl sulfide <-> trimethylsulfonium + (6S)-5,6,7,8-tetrahydrofolate  (intracellular)

9. 10-Formyltetrahydrofolate:5'-phosphoribosylglycinamide formyltransferase, EC 2.1.2.2
   H(+) + N(2)-formyl-N(1)-(5-phospho-D-ribosyl)glycinamide(2-) + (6S)-5,6,7,8-tetrahydrofolate <-> 10-formyltetrahydrofolate(2-) + N(1)-(5-phospho-D-ribosyl)glycinamide(1-)  (intracellular)
   Genes: Anae109_2513 or Anae109_1399 or MetaCyc_GHMT_2537_MONOMER

10. 10-Formyltetrahydrofolate:5'-phosphoribosyl-5-amino-4-imidazolecarboxamide formyltransferase, EC 2.1.2.3
   10-formyltetrahydrofolate(2-) + 5-amino-1-(5-phospho-D-ribosyl)imidazole-4-carboxamide(2-) <-> 5-formamido-1-(5-phospho-D-ribosyl)imidazole-4-carboxamide(2-) + (6S)-5,6,7,8-tetrahydrofolate  (intracellular)
   Genes: Anae109_1399 or Anae109_2513 or MetaCyc_GHMT_1408_MONOMER

11. 5,10-Methylenetetrahydrofolate:glycine hydroxymethyltransferase, EC 2.1.2.1
   (6R)-5,10-methylenetetrahydrofolate + H2O + glycine <-> L-serine + (6S)-5,6,7,8-tetrahydrofolate  (intracellular)
   Genes: Anae109_2733 or Anae109_2522 or MetaCyc_GHMT_2765_MONOMER

12. S-aminomethyldihydrolipoylprotein:(6S)-tetrahydrofolate aminomethyltransferase (ammonia-forming), EC 2.1.2.10
   NH4(+) + dihydrolipoylprotein + (6R)-5,10-methylenetetrahydrofolate <-> (6S)-5,6,7,8-tetrahydrofolate + S(8)-aminomethyldihydrolipoylprotein  (intracellular)
   Genes: Anae109_2522 or Anae109_2733

13. 10-Formyltetrahydrofolate amidohydrolase, EC 3.5.1.10
   H2O + 10-formyltetrahydrofolate(2-) <-> H(+) + formate + (6S)-5,6,7,8-tetrahydrofolate  (intracellular)
   Genes: Anae109_1795 or MetaCyc_GHMT_1806_MONOMER

14. Formate:tetrahydrofolate ligase (ADP-forming), EC 3.5.4.9, 6.3.4.3
   ATP + formate + (6S)-5,6,7,8-tetrahydrofolate <-> 10-formyltetrahydrofolate(2-) + ADP + phosphate  (intracellular)
   Genes: Anae109_1399 or Anae109_2513 or MetaCyc_GHMT_2544_MONOMER

15. 5,10-Methenyltetrahydrofolate 5-hydrolase (decyclizing), EC 3.5.4.9, 6.3.4.3
   H2O + (6R)-5,10-methenyltetrahydrofolate <-> H(+) + 10-formyltetrahydrofolate(2-)  (intracellular)
   Genes: Anae109_2520 or MetaCyc_GHMT_2544_MONOMER

16. 10-Formyltetrahydrofolate:L-methionyl-tRNA N-formyltransferase, EC 2.1.2.9
   (6S)-5,6,7,8-tetrahydrofolate + N-formylmethionyl-tRNA(fMet) <-> 10-formyltetrahydrofolate(2-) + Met-tRNA(Met)  (intracellular)
   Genes: Anae109_0449

17. R04326, EC 2.1.2.2
   H2O + N(1)-(5-phospho-D-ribosyl)glycinamide(1-) + (6R)-5,10-methenyltetrahydrofolate <-> 2 H(+) + N(2)-formyl-N(1)-(5-phospho-D-ribosyl)glycinamide(2-) + (6S)-5,6,7,8-tetrahydrofolate  (intracellular)
   Genes: Anae109_2513

18. 5,10-Methylenetetrahydrofolate:D-alanine 2-hydroxymethyltransferase, EC 2.1.2.7
   D-alanine zwitterion + (6R)-5,10-methylenetetrahydrofolate + H2O <-> 2-methylserine zwitterion + (6S)-5,6,7,8-tetrahydrofolate  (intracellular)
   Genes: Anae109_2522 or Anae109_2733

19. 5,10-methylenetetrahydrofolate:NAD+ oxidoreductase, EC 1.5.1.15, 1.5.1.5
   (6R)-5,10-methylenetetrahydrofolate + NAD(+) <-> NADH(2-) + (6R)-5,10-methenyltetrahydrofolate  (intracellular)
   Genes: Anae109_2520 or MetaCyc_GHMT_2544_MONOMER

20. 5,10-methylenetetrahydrofolate:NADP+ oxidoreductase, EC 1.5.1.5
   (6R)-5,10-methylenetetrahydrofolate + NADP(+) <-> (6R)-5,10-methenyltetrahydrofolate + NADPH  (intracellular)
   Genes: Anae109_2520 or MetaCyc_GHMT_2544_MONOMER

21. 5-Formyltetrahydrofolate cyclo-ligase (ADP-forming), EC 6.3.3.2
   H(+) + ATP + 5-Formyltetrahydrofolate <-> H(+) + (6R)-5,10-methenyltetrahydrofolate + ADP + phosphate  (intracellular)
   Genes: Anae109_1096

22. S-Aminomethyldihydrolipoylprotein:(6S)-tetrahydrofolate aminomethyltransferase (ammonia-forming), EC 2.1.2.10
   H2O + (6R)-5,10-methenyltetrahydrofolate <-> H(+) + 5-Formyltetrahydrofolate  (intracellular)
   Genes: Anae109_2522

Genes: Anae109_2513, Anae109_1399, MetaCyc_GHMT_2537_MONOMER, MetaCyc_GHMT_1408_MONOMER, Anae109_1187, MetaCyc_GHMT_1193_MONOMER, Anae109_2733, Anae109_2522, MetaCyc_GHMT_2765_MONOMER, Anae109_0087, Anae109_2040, MetaCyc_GHMT_89_MONOMER, Anae109_1795, MetaCyc_GHMT_1806_MONOMER, Anae109_2667, MetaCyc_GHMT_2699_MONOMER, Anae109_2520, MetaCyc_GHMT_2544_MONOMER, Anae109_1096, Anae109_0449, MetaCyc_GHMT_2576_MONOMER

Subsystem: One carbon pool by folate